Fatty acid metabolism - Cryptomeria japonica (Japanese cedar)
KEGG pathway cjf01212
Organism: Cryptomeria japonica (Japanese cedar) (Eukaryotes > Plants > other Seed plants > Cypress family)
Projected from a reference pathway through KEGG orthologs, so not all of it need apply to this organism.
Class: Pathway map

## beta-Oxidation (module M00087, complete in this genome)
1. Palmitoyl-CoA => trans-Hexadec-2-enoyl-CoA. Palmitoyl-CoA + FAD <=> trans-Hexadec-2-enoyl-CoA + FADH2 (R01279, EC 1.3.3.6, 1.3.8.7). Catalysed by acyl-CoA oxidase: 131040223, 131075658; acyl-CoA dehydrogenase: 131056070.
2. trans-Hexadec-2-enoyl-CoA <=> (S)-3-Hydroxyhexadecanoyl-CoA. (S)-3-Hydroxyhexadecanoyl-CoA <=> trans-Hexadec-2-enoyl-CoA + H2O (R04738, EC 4.2.1.17). Catalysed by enoyl-CoA hydratase: 131045740.
3. (S)-3-Hydroxyhexadecanoyl-CoA <=> 3-Oxopalmitoyl-CoA. Reaction R04737. No gene is listed for this step.
4. 3-Oxopalmitoyl-CoA <=> Tetradecanoyl-CoA + Acetyl-CoA. Reaction R03991. No gene is listed for this step.
5. Tetradecanoyl-CoA => trans-Tetradec-2-enoyl-CoA. Tetradecanoyl-CoA + FAD <=> trans-Tetradec-2-enoyl-CoA + FADH2 (R03990, EC 1.3.3.6, 1.3.8.7). Catalysed by acyl-CoA oxidase: 131040223, 131075658; acyl-CoA dehydrogenase: 131056070.
6. trans-Tetradec-2-enoyl-CoA <=> (S)-3-Hydroxytetradecanoyl-CoA. (S)-3-Hydroxytetradecanoyl-CoA <=> trans-Tetradec-2-enoyl-CoA + H2O (R04740, EC 4.2.1.17). Catalysed by enoyl-CoA hydratase: 131045740.
7. (S)-3-Hydroxytetradecanoyl-CoA <=> 3-Oxotetradecanoyl-CoA. Reaction R04739. No gene is listed for this step.
8. 3-Oxotetradecanoyl-CoA <=> Lauroyl-CoA + Acetyl-CoA. Reaction R03858. No gene is listed for this step.
9. Lauroyl-CoA => 2-trans-Dodecenoyl-CoA. Lauroyl-CoA + FAD <=> 2-trans-Dodecenoyl-CoA + FADH2 (R03857, EC 1.3.3.6, 1.3.8.7). Catalysed by acyl-CoA oxidase: 131040223, 131075658; acyl-CoA dehydrogenase: 131056070.
10. 2-trans-Dodecenoyl-CoA <=> (S)-3-Hydroxydodecanoyl-CoA. (S)-3-Hydroxydodecanoyl-CoA <=> 2-trans-Dodecenoyl-CoA + H2O (R04170, EC 4.2.1.17). Catalysed by enoyl-CoA hydratase: 131045740.
11. (S)-3-Hydroxydodecanoyl-CoA <=> 3-Oxododecanoyl-CoA. Reaction R04741. No gene is listed for this step.
12. 3-Oxododecanoyl-CoA <=> Decanoyl-CoA + Acetyl-CoA. Reaction R04742. No gene is listed for this step.
13. Decanoyl-CoA => trans-Dec-2-enoyl-CoA. Decanoyl-CoA + FAD <=> trans-Dec-2-enoyl-CoA + FADH2 (R04754, EC 1.3.3.6, 1.3.8.7). Catalysed by acyl-CoA oxidase: 131040223, 131075658; acyl-CoA dehydrogenase: 131056070.
14. trans-Dec-2-enoyl-CoA <=> (S)-Hydroxydecanoyl-CoA. (S)-Hydroxydecanoyl-CoA <=> trans-Dec-2-enoyl-CoA + H2O (R04744, EC 4.2.1.17). Catalysed by enoyl-CoA hydratase: 131045740.
15. (S)-Hydroxydecanoyl-CoA <=> 3-Oxodecanoyl-CoA. Reaction R04743. No gene is listed for this step.
16. 3-Oxodecanoyl-CoA <=> Octanoyl-CoA + Acetyl-CoA. Reaction R03778. No gene is listed for this step.
17. Octanoyl-CoA => trans-Oct-2-enoyl-CoA. Octanoyl-CoA + FAD <=> trans-Oct-2-enoyl-CoA + FADH2 (R03777, EC 1.3.3.6, 1.3.8.7). Catalysed by acyl-CoA oxidase: 131040223, 131075658; acyl-CoA dehydrogenase: 131056070.
18. trans-Oct-2-enoyl-CoA <=> (S)-3-Hydroxyoctanoyl-CoA. (S)-3-Hydroxyoctanoyl-CoA <=> trans-Oct-2-enoyl-CoA + H2O (R04746, EC 4.2.1.17). Catalysed by enoyl-CoA hydratase: 131045740.
19. (S)-3-Hydroxyoctanoyl-CoA <=> 3-Oxooctanoyl-CoA. Reaction R04745. No gene is listed for this step.
20. 3-Oxooctanoyl-CoA <=> Hexanoyl-CoA + Acetyl-CoA. Reaction R04747. No gene is listed for this step.
21. Hexanoyl-CoA => trans-Hex-2-enoyl-CoA. Hexanoyl-CoA + FAD <=> trans-Hex-2-enoyl-CoA + FADH2 (R04751, EC 1.3.3.6, 1.3.8.7). Catalysed by acyl-CoA oxidase: 131040223, 131075658; acyl-CoA dehydrogenase: 131056070.
22. trans-Hex-2-enoyl-CoA <=> (S)-Hydroxyhexanoyl-CoA. (S)-Hydroxyhexanoyl-CoA <=> trans-Hex-2-enoyl-CoA + H2O (R04749, EC 4.2.1.17). Catalysed by enoyl-CoA hydratase: 131045740.
23. (S)-Hydroxyhexanoyl-CoA <=> 3-Oxohexanoyl-CoA. Reaction R04748. No gene is listed for this step.
24. 3-Oxohexanoyl-CoA <=> Butanoyl-CoA + Acetyl-CoA. Acetyl-CoA + Butanoyl-CoA <=> CoA + 3-Oxohexanoyl-CoA (R01177, EC 2.3.1.9). Catalysed by acetyl-CoA C-acetyltransferase: 131047994, 131068315.
25. Butanoyl-CoA <=> Crotonoyl-CoA. Butanoyl-CoA + FAD <=> FADH2 + Crotonoyl-CoA (R01175, EC 1.3.3.6, 1.3.8.7). Catalysed by acyl-CoA oxidase: 131040223, 131075658; acyl-CoA dehydrogenase: 131056070.
26. Crotonoyl-CoA <=> (S)-3-Hydroxybutanoyl-CoA. (S)-3-Hydroxybutanoyl-CoA <=> Crotonoyl-CoA + H2O (R03026, EC 4.2.1.17). Catalysed by enoyl-CoA hydratase: 131045740.
27. (S)-3-Hydroxybutanoyl-CoA <=> Acetoacetyl-CoA. Reaction R01975. No gene is listed for this step.
28. Acetoacetyl-CoA <=> Acetyl-CoA. 2 Acetyl-CoA <=> CoA + Acetoacetyl-CoA (R00238, EC 2.3.1.9). Catalysed by acetyl-CoA C-acetyltransferase: 131047994, 131068315.

## Fatty acid biosynthesis, elongation (module M00083, complete in this genome)
1. Acetyl-[acyl-carrier protein] + Malonyl-[acyl-carrier protein] => Acetoacetyl-[acp]. Reaction R04355. No gene is listed for this step.
2. Acetoacetyl-[acp] => (3R)-3-Hydroxybutanoyl-[acyl-carrier protein]. (3R)-3-Hydroxybutanoyl-[acyl-carrier protein] + NADP+ <=> Acetoacetyl-[acp] + NADPH + H+ (R04533, EC 1.1.1.100). Catalysed by 3-oxoacyl-[acyl-carrier protein] reductase: 131044042, 131872238.
3. (3R)-3-Hydroxybutanoyl-[acyl-carrier protein] => But-2-enoyl-[acyl-carrier protein]. Reaction R04428. No gene is listed for this step.
4. But-2-enoyl-[acyl-carrier protein] => Butyryl-[acp]. Butyryl-[acp] + NADP+ <=> But-2-enoyl-[acyl-carrier protein] + NADPH + H+ (R04430, EC 1.3.1.-). Catalysed by mitochondrial enoyl-[acyl-carrier protein] reductase / trans-2-enoyl-CoA reductase: 131071601.
5. Butyryl-[acp] + Malonyl-[acyl-carrier protein] => 3-Oxohexanoyl-[acp]. Reaction R04952. No gene is listed for this step.
6. 3-Oxohexanoyl-[acp] => (3R)-3-Hydroxyhexanoyl-[acyl-carrier protein]. (3R)-3-Hydroxyhexanoyl-[acyl-carrier protein] + NADP+ <=> 3-Oxohexanoyl-[acp] + NADPH + H+ (R04953, EC 1.1.1.100). Catalysed by 3-oxoacyl-[acyl-carrier protein] reductase: 131044042, 131872238.
7. (3R)-3-Hydroxyhexanoyl-[acyl-carrier protein] => trans-Hex-2-enoyl-[acp]. Reaction R04954. No gene is listed for this step.
8. trans-Hex-2-enoyl-[acp] => Hexanoyl-[acp]. Hexanoyl-[acp] + NADP+ <=> trans-Hex-2-enoyl-[acp] + NADPH + H+ (R04956, EC 1.3.1.-). Catalysed by mitochondrial enoyl-[acyl-carrier protein] reductase / trans-2-enoyl-CoA reductase: 131071601.
9. Hexanoyl-[acp] + Malonyl-[acyl-carrier protein] => 3-Oxooctanoyl-[acp]. Reaction R04957. No gene is listed for this step.
10. 3-Oxooctanoyl-[acp] => (3R)-3-Hydroxyoctanoyl-[acyl-carrier protein]. (3R)-3-Hydroxyoctanoyl-[acyl-carrier protein] + NADP+ <=> 3-Oxooctanoyl-[acp] + NADPH + H+ (R04536, EC 1.1.1.100). Catalysed by 3-oxoacyl-[acyl-carrier protein] reductase: 131044042, 131872238.
11. (3R)-3-Hydroxyoctanoyl-[acyl-carrier protein] => trans-Oct-2-enoyl-[acp]. Reaction R04537. No gene is listed for this step.
12. trans-Oct-2-enoyl-[acp] => Octanoyl-[acp]. Octanoyl-[acp] + NADP+ <=> trans-Oct-2-enoyl-[acp] + NADPH + H+ (R04959, EC 1.3.1.-). Catalysed by mitochondrial enoyl-[acyl-carrier protein] reductase / trans-2-enoyl-CoA reductase: 131071601.
13. Octanoyl-[acp] + Malonyl-[acyl-carrier protein] => 3-Oxodecanoyl-[acp]. Reaction R04960. No gene is listed for this step.
14. 3-Oxodecanoyl-[acp] => (3R)-3-Hydroxydecanoyl-[acyl-carrier protein]. (3R)-3-Hydroxydecanoyl-[acyl-carrier protein] + NADP+ <=> 3-Oxodecanoyl-[acp] + NADPH (R04534, EC 1.1.1.100). Catalysed by 3-oxoacyl-[acyl-carrier protein] reductase: 131044042, 131872238.
15. (3R)-3-Hydroxydecanoyl-[acyl-carrier protein] => trans-Dec-2-enoyl-[acp]. Reaction R04535. No gene is listed for this step.
16. trans-Dec-2-enoyl-[acp] => Decanoyl-[acp]. Decanoyl-[acp] + NADP+ <=> trans-Dec-2-enoyl-[acp] + NADPH + H+ (R04962, EC 1.3.1.-). Catalysed by mitochondrial enoyl-[acyl-carrier protein] reductase / trans-2-enoyl-CoA reductase: 131071601.
17. Decanoyl-[acp] + Malonyl-[acyl-carrier protein] => 3-Oxododecanoyl-[acp]. Reaction R04963. No gene is listed for this step.
18. 3-Oxododecanoyl-[acp] => (3R)-3-Hydroxydodecanoyl-[acyl-carrier protein]. (3R)-3-Hydroxydodecanoyl-[acyl-carrier protein] + NADP+ <=> 3-Oxododecanoyl-[acp] + NADPH + H+ (R04964, EC 1.1.1.100). Catalysed by 3-oxoacyl-[acyl-carrier protein] reductase: 131044042, 131872238.
19. (3R)-3-Hydroxydodecanoyl-[acyl-carrier protein] => trans-Dodec-2-enoyl-[acp]. Reaction R04965. No gene is listed for this step.
20. trans-Dodec-2-enoyl-[acp] => Dodecanoyl-[acyl-carrier protein]. Dodecanoyl-[acyl-carrier protein] + NADP+ <=> trans-Dodec-2-enoyl-[acp] + NADPH + H+ (R04725, EC 1.3.1.-). Catalysed by mitochondrial enoyl-[acyl-carrier protein] reductase / trans-2-enoyl-CoA reductase: 131071601.
21. Dodecanoyl-[acyl-carrier protein] + Malonyl-[acyl-carrier protein] => 3-Oxotetradecanoyl-[acp]. Reaction R04726. No gene is listed for this step.
22. 3-Oxotetradecanoyl-[acp] => (3R)-3-Hydroxytetradecanoyl-[acyl-carrier protein]. (3R)-3-Hydroxytetradecanoyl-[acyl-carrier protein] + NADP+ <=> 3-Oxotetradecanoyl-[acp] + NADPH + H+ (R04566, EC 1.1.1.100). Catalysed by 3-oxoacyl-[acyl-carrier protein] reductase: 131044042, 131872238.
23. (3R)-3-Hydroxytetradecanoyl-[acyl-carrier protein] => trans-Tetradec-2-enoyl-[acp]. Reaction R04568. No gene is listed for this step.
24. trans-Tetradec-2-enoyl-[acp] => Tetradecanoyl-[acp]. Tetradecanoyl-[acp] + NADP+ <=> trans-Tetradec-2-enoyl-[acp] + NADPH + H+ (R04967, EC 1.3.1.-). Catalysed by mitochondrial enoyl-[acyl-carrier protein] reductase / trans-2-enoyl-CoA reductase: 131071601.
25. Tetradecanoyl-[acp] + Malonyl-[acyl-carrier protein] => 3-Oxohexadecanoyl-[acp]. Reaction R04968. No gene is listed for this step.
26. 3-Oxohexadecanoyl-[acp] => (3R)-3-Hydroxypalmitoyl-[acyl-carrier protein]. (3R)-3-Hydroxypalmitoyl-[acyl-carrier protein] + NADP+ <=> 3-Oxohexadecanoyl-[acp] + NADPH + H+ (R04543, EC 1.1.1.100). Catalysed by 3-oxoacyl-[acyl-carrier protein] reductase: 131044042, 131872238.
27. (3R)-3-Hydroxypalmitoyl-[acyl-carrier protein] => trans-Hexadec-2-enoyl-[acp]. Reaction R04544. No gene is listed for this step.
28. trans-Hexadec-2-enoyl-[acp] => Hexadecanoyl-[acp]. Hexadecanoyl-[acp] + NADP+ <=> trans-Hexadec-2-enoyl-[acp] + NADPH + H+ (R04970, EC 1.3.1.-). Catalysed by mitochondrial enoyl-[acyl-carrier protein] reductase / trans-2-enoyl-CoA reductase: 131071601.

## Fatty acid biosynthesis, initiation (module M00082, complete in this genome)
1. Acetyl-CoA => Malonyl-CoA. ATP + Acetyl-CoA + HCO3- <=> ADP + Orthophosphate + Malonyl-CoA (R00742, EC 6.4.1.2). Catalysed by acetyl-CoA carboxylase, biotin carboxylase subunit: 131068520; acetyl-CoA carboxylase carboxyl transferase subunit beta: 131027158, 131047010; acetyl-CoA carboxylase / biotin carboxylase 1: 131049283.
2. Malonyl-CoA => Malonyl-[acyl-carrier protein]. Malonyl-CoA + Acyl-carrier protein <=> CoA + Malonyl-[acyl-carrier protein] (R01626, EC 2.3.1.39). Catalysed by [acyl-carrier-protein] S-malonyltransferase: 131043312.
3. From the substrate of step 1: Acetyl-CoA => Acetyl-[acyl-carrier protein]. Reaction R01624. No gene is listed for this step.
4. Acetyl-[acyl-carrier protein] + Malonyl-[acyl-carrier protein] => Acetoacetyl-[acp]. Reaction R04355. No gene is listed for this step.
  Alternative to steps 3-4: Acetyl-CoA + Malonyl-[acyl-carrier protein] => Acetoacetyl-[acp]. Acetyl-CoA + Malonyl-[acyl-carrier protein] <=> Acetoacetyl-[acp] + CoA + CO2 (R10707, EC 2.3.1.180). Catalysed by 3-oxoacyl-[acyl-carrier-protein] synthase III: 131049108.

## Further reactions
  trans-Hex-2-enoyl-CoA => Hexanoyl-CoA. trans-Hex-2-enoyl-CoA + NADPH + H+ <=> Hexanoyl-CoA + NADP+ (R06985, EC 1.3.1.38). Catalysed by mitochondrial enoyl-[acyl-carrier protein] reductase / trans-2-enoyl-CoA reductase: 131071601.
  trans-Oct-2-enoyl-CoA => Octanoyl-CoA. Octanoyl-CoA + NADP+ <=> trans-Oct-2-enoyl-CoA + NADPH + H+ (R03776, EC 1.3.1.38). Catalysed by mitochondrial enoyl-[acyl-carrier protein] reductase / trans-2-enoyl-CoA reductase: 131071601.
  trans-Dec-2-enoyl-CoA => Decanoyl-CoA. Decanoyl-CoA + NADP+ <=> trans-Dec-2-enoyl-CoA + NADPH + H+ (R04753, EC 1.3.1.38). Catalysed by mitochondrial enoyl-[acyl-carrier protein] reductase / trans-2-enoyl-CoA reductase: 131071601.
  2-trans-Dodecenoyl-CoA => Lauroyl-CoA. Lauroyl-CoA + NADP+ <=> 2-trans-Dodecenoyl-CoA + NADPH + H+ (R03856, EC 1.3.1.38). Catalysed by mitochondrial enoyl-[acyl-carrier protein] reductase / trans-2-enoyl-CoA reductase: 131071601.
  trans-Tetradec-2-enoyl-CoA => Tetradecanoyl-CoA. Tetradecanoyl-CoA + NADP+ <=> trans-Tetradec-2-enoyl-CoA + NADPH + H+ (R03989, EC 1.3.1.38). Catalysed by mitochondrial enoyl-[acyl-carrier protein] reductase / trans-2-enoyl-CoA reductase: 131071601.
  trans-Hexadec-2-enoyl-CoA => Palmitoyl-CoA. Palmitoyl-CoA + NADP+ <=> trans-Hexadec-2-enoyl-CoA + NADPH + H+ (R01278, EC 1.3.1.38). Catalysed by mitochondrial enoyl-[acyl-carrier protein] reductase / trans-2-enoyl-CoA reductase: 131071601.
  (6Z,9Z,12Z,15Z,18Z,21Z)-Tetracosahexaenoyl-CoA => (2E,6Z,9Z,12Z,15Z,18Z,21Z)-Tetracosaheptaenoyl-CoA. (6Z,9Z,12Z,15Z,18Z,21Z)-Tetracosahexaenoyl-CoA + Oxygen <=> (2E,6Z,9Z,12Z,15Z,18Z,21Z)-Tetracosaheptaenoyl-CoA + Hydrogen peroxide (R07934, EC 1.3.3.6). Catalysed by acyl-CoA oxidase: 131040223, 131075658.
  (6Z,9Z,12Z,15Z,18Z)-Tetracosapentaenoyl-CoA => (2E,6Z,9Z,12Z,15Z,18Z)-Tetracosahexaenoyl-CoA. (6Z,9Z,12Z,15Z,18Z)-Tetracosapentaenoyl-CoA + Oxygen <=> (2E,6Z,9Z,12Z,15Z,18Z)-Tetracosahexaenoyl-CoA + Hydrogen peroxide (R07950, EC 1.3.3.6). Catalysed by acyl-CoA oxidase: 131040223, 131075658.
  Hexadecanoic acid => Palmitoyl-CoA. ATP + Hexadecanoic acid + CoA <=> AMP + Palmitoyl-CoA + Diphosphate (R01280, EC 6.2.1.3). Catalysed by long-chain-fatty-acid---CoA ligase: 131030332, 131034246, 131063379, 131067010.
  3-Oxostearoyl-[acp] => (3R)-3-Hydroxyoctadecanoyl-[acyl-carrier protein]. 3-Oxostearoyl-[acp] + NADPH + H+ <=> (3R)-3-Hydroxyoctadecanoyl-[acyl-carrier protein] + NADP+ (R07763, EC 1.1.1.100). Catalysed by 3-oxoacyl-[acyl-carrier protein] reductase: 131044042, 131872238.
  3-Oxostearoyl-CoA => 3-Hydroxyoctadecanoyl-CoA. 3-Oxostearoyl-CoA + NADPH + H+ <=> 3-Hydroxyoctadecanoyl-CoA + NADP+ (R07759, EC 1.1.1.330). Catalysed by 17beta-estradiol 17-dehydrogenase / very-long-chain 3-oxoacyl-CoA reductase: 131038727.
  (2E)-Octadecenoyl-CoA => Stearoyl-CoA. (2E)-Octadecenoyl-CoA + NADPH + H+ <=> Stearoyl-CoA + NADP+ (R07761, EC 1.3.1.93). Catalysed by very-long-chain enoyl-CoA reductase: 131041844.
  Links Oleoyl-CoA and Linoleoyl-CoA. Oleoyl-CoA + 2 Ferrocytochrome b5 + Oxygen + 2 H+ <=> Linoleoyl-CoA + 2 Ferricytochrome b5 + 2 H2O (R11043, EC 1.14.19.6). Catalysed by omega-6 fatty acid desaturase / acyl-lipid omega-6 desaturase (Delta-12 desaturase): 131078623.

## Other genes on the map
  131047068: elongation of very long chain fatty acids protein 4 [K10249; EC 2.3.1.199]

## Modules complete in this genome
  beta-Oxidation, acyl-CoA synthesis (M00086)
  Fatty acid biosynthesis, initiation (M00082)
  Fatty acid biosynthesis, elongation (M00083)
  beta-Oxidation (M00087)
